xyloglucan degradation II (exoglucanase) in an organism or community that the file does not name
Subsystem of UTI89 (AuReMe/MeneVal), a genome-scale metabolic model of an organism or community that the file does not name. It holds 4 reactions and 4 genes.

reaction | equation | compartment | EC | gene rule | PMID
RXN-12398: xyloglucan XXLG oligosaccharide β-galactosidase | XXLG xyloglucan oligosaccharide + H2O → XXXG xyloglucan oligosaccharide + Galactose | cytosol | - | (UTI89_C3516) or (UTI89_C0371) or (UTI89_C3517) | -
RXN-12399: xyloglucan XLXG oligosaccharide β-galactosidase | XLXG xyloglucan oligosaccharide + H2O → XXXG xyloglucan oligosaccharide + Galactose | cytosol | - | (UTI89_C3516) or (UTI89_C0371) or (UTI89_C3517) | -
RXN-12400: xyloglucan XLLG oligosaccharide β-galactosidase | XLLG xyloglucan oligosaccharide + 2 H2O → XXXG xyloglucan oligosaccharide + 2 Galactose | cytosol | - | (UTI89_C3516) or (UTI89_C0371) or (UTI89_C3517) | -
RXN-12402: isoprimeverose alpha-xylosidase | H2O + isoprimeverose → D-glucopyranose + α-D-xylopyranose | cytosol | - | UTI89_C4209 | -

Genes: UTI89_C3516, UTI89_C0371, UTI89_C3517, UTI89_C4209